Oribacterium_sp._P6A1_[OrispP6A1_FD]-draft (thh32/MiMiC2): butanol and isobutanol biosynthesis (engineered)
Organism: Oribacterium sp. P6A1
26 reactions and 8 genes.

1. pyruvate:thiamin diphosphate acetaldehydetransferase (decarboxylating) (rxn00011_c0), EC 4.1.1.1
   H+ + Pyruvate + TPP → CO2 + 2-Hydroxyethyl-ThPP  (cytosol)
   Genes: scaffold00001_11500_9878 or scaffold00001_14804_13164 or scaffold00002_75544_77142

2. rxn00544 (rxn00544_c0), EC 4.1.1.1
   TPP + Acetaldehyde ⇌ 2-Hydroxyethyl-ThPP  (cytosol)
   Genes: scaffold00002_75544_77184

3. pyruvate carboxy-lyase (acetaldehyde-forming) (rxn00168_c0), EC 4.1.1.1
   H+ + Pyruvate → CO2 + Acetaldehyde  (cytosol)
   Genes: scaffold00002_75544_77184

4. Ethanol:NAD+ oxidoreductase (rxn00543_c0), EC 1.1.1.1
   NAD + Ethanol ⇌ H+ + NADH + Acetaldehyde  (cytosol)
   Genes: scaffold00002_304490_305689

5. (2R,3S)-3-methylmalate:NAD+ oxidoreductase (rxn00735_c0), EC 1.1.1.85
   NAD + D-erythro-3-Methylmalate → CO2 + NADH + 2-Oxobutyrate  (cytosol)
   Genes: scaffold00001_303284_302289

6. Glycerol:NAD+ oxidoreductase (rxn00763_c0), EC 1.1.1.1
   NAD + Glycerol ⇌ H+ + NADH + D-Glyceraldehyde  (cytosol)
   Genes: scaffold00002_304490_305689

7. Retinol:NAD+ oxidoreductase (rxn01530_c0), EC 1.1.1.1
   NAD + Retinol ⇌ H+ + NADH + Retinal  (cytosol)
   Genes: scaffold00002_304490_305689

8. Propane-1,3-diol:NAD+ 1-oxidoreductase (rxn01710_c0), EC 1.1.1.202
   H+ + NADH + Propanal ⇌ NAD + Optal  (cytosol)
   Genes: scaffold00002_304490_305689 or scaffold00005_174787_173747 or scaffold00017_24670_23612

9. Phenylethylalcohol:NAD+ oxidoreductase (rxn01902_c0), EC 1.1.1.1
   NAD + 2-phenylethanol ⇌ H+ + NADH + alpha-Tolualdehyde  (cytosol)
   Genes: scaffold00002_304490_305689

10. 4-Hydroxyphenylethanol:NAD+ oxidoreductase (rxn02996_c0), EC 1.1.1.1
   NAD + Tyrosol ⇌ H+ + NADH + 4-Hydroxyphenylacetaldehyde  (cytosol)
   Genes: scaffold00002_304490_305689

11. 3-Isopropylmalate:NAD+ oxidoreductase (rxn03062_c0), EC 1.1.1.85
   NAD + 3-Isopropylmalate ⇌ H+ + NADH + 2-isopropyl-3-oxosuccinate  (cytosol)
   Genes: scaffold00001_303284_302289

12. rxn03282 (rxn03282_c0), EC 1.1.1.1
   NAD + 5beta-Cholestane-3alpha,7alpha,26-triol ⇌ H+ + NADH + 3alpha,7alpha-Dihydroxy-5beta-cholestan-26-al  (cytosol)
   Genes: scaffold00002_304490_305689

13. 3,4-Dihydroxyphenylethyleneglycol:NAD+ oxidoreductase (rxn03333_c0), EC 1.1.1.1
   NAD + 3,4-Dihydroxyphenylethyleneglycol ⇌ H+ + NADH + 3,4-Dihydroxymandelaldehyde  (cytosol)
   Genes: scaffold00002_304490_305689

14. 3-Methylbutanol:NAD(P) oxidoreductase (rxn03955_c0), EC 1.1.1.1
   NAD + Isoamyl alcohol ⇌ H+ + NADH + 3-Methylbutanal  (cytosol)
   Genes: scaffold00002_304490_305689

15. 1-hydroxymethylnaphthalene:NAD+ oxidoreductase (rxn04726_c0), EC 1.1.1.1
   NAD + 1-Naphthalenemethanol ⇌ H+ + NADH + 1-Naphthaldehyde  (cytosol)
   Genes: scaffold00002_304490_305689

16. (2-naphthyl)methanol:NAD+ oxidoreductase (rxn04736_c0), EC 1.1.1.1
   NAD + (2-Naphthyl)methanol ⇌ H+ + NADH + 2-Naphthaldehyde  (cytosol)
   Genes: scaffold00002_304490_305689

17. Trichloroethanol:NAD+ oxidoreductase (rxn04908_c0), EC 1.1.1.1
   H+ + NADH + Chloral hydrate → H2O + NAD + Trichloroethanol  (cytosol)
   Genes: scaffold00002_304490_305689

18. choline dehydrogenase (rxn10770_c0), EC 1.1.1.1
   NAD + Choline → H+ + NADH + Betaine aldehyde  (cytosol)
   Genes: scaffold00002_304490_305689

19. rxn12191 (rxn12191_c0), EC 1.1.1.1
   NADP + Choline ⇌ H+ + NADPH + Betaine aldehyde  (cytosol)
   Genes: scaffold00002_304490_305689

20. 3-isopropylmalate dehydrogenase (rxn11245_c0), EC 1.1.1.85
   NAD + 3-Isopropylmalate → CO2 + NADH + 4MOP  (cytosol)
   Genes: scaffold00001_303284_302289

21. 4-Methyl-2-oxopentanoate decarboxylase (rxn13209_c0), EC 4.1.1.1
   H+ + 4MOP → CO2 + 3-Methylbutanal  (cytosol)
   Genes: scaffold00002_75544_77184

22. alcophosphamide:NAD+ oxidoreductase (rxn11809_c0), EC 1.1.1.1
   H+ + NADH + Aldophosphamide ⇌ NAD + Alcophosphamide  (cytosol)
   Genes: scaffold00002_304490_305689

23. 2-phenyl-1,3-propanediol monocarbamate:NAD+ oxidoreductase (rxn11834_c0), EC 1.1.1.1
   NAD + 2-Phenyl-1,3-propanediol monocarbamate ⇌ H+ + NADH + 3-Carbamoyl-2-phenylpropionaldehyde  (cytosol)
   Genes: scaffold00002_304490_305689

24. 4-hydroxy-5-phenyltetrahydro-1,3-oxazin-2-one:NAD+ oxidoreductase (rxn11838_c0), EC 1.1.1.1
   NAD + 4-Hydroxy-5-phenyltetrahydro-1,3-oxazin-2-one ⇌ H+ + NADH + 5-Phenyl-1,3-oxazinane-2,4-dione  (cytosol)
   Genes: scaffold00002_304490_305689

25. trans-3-Chloro-2-propene-1-ol:NAD+ oxidoreductase (rxn14054_c0), EC 1.1.1.1
   NAD + trans-3-Chloro-2-propene-1-ol ⇌ H+ + NADH + 3-Chloroallyl aldehyde  (cytosol)
   Genes: scaffold00002_304490_305689

26. cis-3-Chloro-2-propene-1-ol:NAD+ oxidoreductase (rxn14089_c0), EC 1.1.1.1
   NAD + cis-3-Chloro-2-propene-1-ol ⇌ H+ + NADH + cis-3-Chloroallyl aldehyde  (cytosol)
   Genes: scaffold00002_304490_305689

Genes: scaffold00001_11500_9878, scaffold00001_14804_13164, scaffold00002_75544_77142, scaffold00002_75544_77184, scaffold00002_304490_305689, scaffold00001_303284_302289, scaffold00005_174787_173747, scaffold00017_24670_23612